A KEGG organism pathway
Organism: Lacinutrix sp. 5H-3-7-4 (Prokaryotes > Bacteria > Bacteroidota > Lacinutrix)
Projected from a reference pathway through KEGG orthologs, so not all of it need apply to this organism.
Only part of this genome's gene assignments is listed here.

## Genes
Lacal_0109: membrane bound O-acyl transferase MBOAT family protein [K19294]
Lacal_0856: membrane bound O-acyl transferase MBOAT family protein [K19294]

Name of this pathway: Exopolysaccharide biosynthesis - Lacinutrix sp. 5H-3-7-4
KEGG pathway lan00543
Class: Metabolism > Glycan biosynthesis and metabolism

Extracellular polysaccharides or exopolysaccharides (EPS) are diverse macromolecules synthesized by microorganisms and secreted into the surrounding environment. Major parts of biofilms for bacterial communities are formed by exopolysaccharides, such as colonic acid, alginate, Psl polysaccharide, poly-N-acetyl-glucosamine and vibrio polysaccharide. Other examples of EPSs include amylovoran and stewartan in plant-pathogenic bacteria, as well as industrially used xanthan.
